A KEGG organism pathway
Organism: Grimontia hollisae (Prokaryotes > Bacteria > other Gammaproteobacteria > Grimontia) (part 3 of 3)
Genes are placed on KEGG's reference pathway by orthology. The organism may not use every step.

[Further reactions]
* CDP-diacylglycerol <=> Phosphatidylserine. CDP-diacylglycerol + L-Serine <=> CMP + Phosphatidylserine (R01800, EC 2.7.8.8). Catalysed by CDP-diacylglycerol---serine O-phosphatidyltransferase: AL542_10465.
* Phosphatidylserine <=> Phosphatidylethanolamine. Phosphatidylserine <=> Phosphatidylethanolamine + CO2 (R02055, EC 4.1.1.65). Catalysed by phosphatidylserine decarboxylase: psd (AL542_11130).
* Phosphatidate <=> CDP-diacylglycerol. CTP + Phosphatidate <=> Diphosphate + CDP-diacylglycerol (R01799, EC 2.7.7.41). Catalysed by phosphatidate cytidylyltransferase: AL542_06080.
* Phosphatidate <=> 1-Acyl-sn-glycerol 3-phosphate. Phosphatidate + CoA <=> 1-Acyl-sn-glycerol 3-phosphate + Acyl-CoA (R02241, EC 2.3.1.51). Catalysed by 1-acyl-sn-glycerol-3-phosphate acyltransferase: AL542_12015.
* 1,2-Diacyl-sn-glycerol <=> Phosphatidate. ATP + 1,2-Diacyl-sn-glycerol <=> ADP + Phosphatidate (R02240, EC 2.7.1.107). Catalysed by diacylglycerol kinase (ATP): AL542_00415.
* ADP <=> ATP. ATP + NDP <=> ADP + Nucleoside triphosphate (R00331, EC 2.7.4.6). Catalysed by nucleoside-diphosphate kinase: AL542_13075.
* L-Glutamate 5-semialdehyde <=> L-Glutamyl 5-phosphate. L-Glutamate 5-semialdehyde + Orthophosphate + NADP+ <=> L-Glutamyl 5-phosphate + NADPH + H+ (R03313, EC 1.2.1.41). Catalysed by glutamate-5-semialdehyde dehydrogenase: AL542_13325.
* N-Acetyl-L-glutamate 5-semialdehyde <=> N-Acetyl-L-glutamate 5-phosphate. N-Acetyl-L-glutamate 5-semialdehyde + Orthophosphate + NADP+ <=> N-Acetyl-L-glutamate 5-phosphate + NADPH + H+ (R03443, EC 1.2.1.38). Catalysed by N-acetyl-gamma-glutamyl-phosphate reductase: AL542_08445.
* S-Adenosylmethioninamine + Putrescine <=> Spermidine. S-Adenosylmethioninamine + Putrescine <=> 5'-Methylthioadenosine + Spermidine (R01920, EC 2.5.1.16). Catalysed by spermidine synthase: AL542_04050.
* sn-Glycerol 3-phosphate <=> Glycerone phosphate. sn-Glycerol 3-phosphate + NAD+ <=> Glycerone phosphate + NADH + H+ (R00842, EC 1.1.1.94). Catalysed by glycerol-3-phosphate dehydrogenase (NAD(P)+): AL542_08605.
* sn-Glycerol 3-phosphate <=> Glycerone phosphate. sn-Glycerol 3-phosphate + NADP+ <=> Glycerone phosphate + NADPH + H+ (R00844, EC 1.1.1.94). Catalysed by glycerol-3-phosphate dehydrogenase (NAD(P)+): AL542_08605.
* sn-Glycerol 3-phosphate <=> Glycerone phosphate. sn-Glycerol 3-phosphate + FAD <=> Glycerone phosphate + FADH2 (R00848, EC 1.1.5.3). Catalysed by glycerol-3-phosphate dehydrogenase: AL542_09165, AL542_17380; glycerol-3-phosphate dehydrogenase subunit B: AL542_17385; glycerol-3-phosphate dehydrogenase subunit C: glpC (AL542_17390).
* sn-Glycerol 3-phosphate <=> 1-Acyl-sn-glycerol 3-phosphate. sn-Glycerol 3-phosphate + Acyl-CoA <=> 1-Acyl-sn-glycerol 3-phosphate + CoA (R00851, EC 2.3.1.15). Catalysed by glycerol-3-phosphate O-acyltransferase: AL542_09145.
* sn-Glycerol 3-phosphate <=> 1-Acyl-sn-glycerol 3-phosphate. Acyl phosphate + sn-Glycerol 3-phosphate <=> 1-Acyl-sn-glycerol 3-phosphate + Orthophosphate (R12241, EC 2.3.1.275). Catalysed by acyl phosphate:glycerol-3-phosphate acyltransferase: AL542_11905.
* D-Ribulose 5-phosphate <=> D-Xylulose 5-phosphate (R01529, EC 5.1.3.1). Catalysed by ribulose-phosphate 3-epimerase: AL542_08355.
* 2-Polyprenyl-6-methoxyphenol <=> 2-Polyprenyl-6-methoxy-1,4-benzoquinone. 2-Polyprenyl-6-methoxyphenol + Oxygen <=> 2-Polyprenyl-6-methoxy-1,4-benzoquinone + H2O (R08773, EC 1.14.13.-). Catalysed by 2-octaprenyl-6-methoxyphenol hydroxylase: AL542_06840.
* 2-Polyprenyl-6-methoxy-1,4-benzoquinone <=> 2-Polyprenyl-3-methyl-6-methoxy-1,4-benzoquinone. 2-Polyprenyl-6-methoxy-1,4-benzoquinone + S-Adenosyl-L-methionine <=> 2-Polyprenyl-3-methyl-6-methoxy-1,4-benzoquinone + S-Adenosyl-L-homocysteine (R08774). Catalysed by demethylmenaquinone methyltransferase / 2-methoxy-6-polyprenyl-1,4-benzoquinol methylase: AL542_10010.
* 2-Polyprenyl-3-methyl-6-methoxy-1,4-benzoquinone <=> 2-Polyprenyl-3-methyl-5-hydroxy-6-methoxy-1,4-benzoquinone. 2-Polyprenyl-3-methyl-6-methoxy-1,4-benzoquinone + Reduced acceptor + Oxygen <=> 2-Polyprenyl-3-methyl-5-hydroxy-6-methoxy-1,4-benzoquinone + Acceptor + H2O (R08775, EC 1.14.13.-). Catalysed by 3-demethoxyubiquinol 3-hydroxylase: ubiF.
* D-Fructose 6-phosphate <=> D-Fructose 1,6-bisphosphate. ATP + D-Fructose 6-phosphate <=> ADP + D-Fructose 1,6-bisphosphate (R00756, EC 2.7.1.11). Catalysed by 6-phosphofructokinase 1: pfkA (AL542_08595).
* D-Fructose 1,6-bisphosphate <=> Glycerone phosphate + D-Glyceraldehyde 3-phosphate (R01068, EC 4.1.2.13). Catalysed by fructose-bisphosphate aldolase, class II: AL542_06995, AL542_16840.
* D-Glyceraldehyde 3-phosphate <=> Glycerone phosphate (R01015, EC 5.3.1.1). Catalysed by triosephosphate isomerase (TIM): AL542_08565.
* D-Glyceraldehyde 3-phosphate <=> 3-Phospho-D-glyceroyl phosphate. D-Glyceraldehyde 3-phosphate + Orthophosphate + NAD+ <=> 3-Phospho-D-glyceroyl phosphate + NADH + H+ (R01061, EC 1.2.1.12). Catalysed by glyceraldehyde 3-phosphate dehydrogenase (phosphorylating): AL542_00895, gap (AL542_14165).
* D-Glyceraldehyde 3-phosphate + D-Fructose 6-phosphate <=> D-Erythrose 4-phosphate + D-Xylulose 5-phosphate. D-Fructose 6-phosphate + D-Glyceraldehyde 3-phosphate <=> D-Erythrose 4-phosphate + D-Xylulose 5-phosphate (R01067, EC 2.2.1.1). Catalysed by transketolase: tkt (AL542_01075), tkt (AL542_07010), tkt (AL542_16835).
* D-Glyceraldehyde 3-phosphate + Sedoheptulose 7-phosphate <=> D-Xylulose 5-phosphate + D-Ribose 5-phosphate. Sedoheptulose 7-phosphate + D-Glyceraldehyde 3-phosphate <=> D-Ribose 5-phosphate + D-Xylulose 5-phosphate (R01641, EC 2.2.1.1). Catalysed by transketolase: tkt.
* D-Ribose 5-phosphate <=> 5-Phospho-alpha-D-ribose 1-diphosphate. ATP + D-Ribose 5-phosphate <=> AMP + 5-Phospho-alpha-D-ribose 1-diphosphate (R01049, EC 2.7.6.1). Catalysed by ribose-phosphate pyrophosphokinase: AL542_13485.
* D-Ribose 5-phosphate <=> D-Ribulose 5-phosphate (R01056, EC 5.3.1.6). Catalysed by ribose 5-phosphate isomerase A: AL542_06815.
* D-Glyceraldehyde 3-phosphate + Sedoheptulose 7-phosphate <=> D-Erythrose 4-phosphate + D-Fructose 6-phosphate. Sedoheptulose 7-phosphate + D-Glyceraldehyde 3-phosphate <=> D-Erythrose 4-phosphate + D-Fructose 6-phosphate (R08575, EC 2.2.1.2). Catalysed by transaldolase: tal (AL542_01080).
* D-Fructose 6-phosphate <=> D-Fructose 1,6-bisphosphate. D-Fructose 1,6-bisphosphate + H2O <=> D-Fructose 6-phosphate + Orthophosphate (R00762, EC 3.1.3.11). Catalysed by fructose-1,6-bisphosphatase II: glpX (AL542_08540); fructose-1,6-bisphosphatase I: AL542_11575, AL542_16850.
* 2-Oxoadipate <=> Glutaryl-CoA. 2-Oxoadipate + CoA + NAD+ <=> Glutaryl-CoA + CO2 + NADH + H+ (R01933, EC 1.2.1.-). Catalysed by dihydrolipoyl dehydrogenase: lpdA, AL542_08420; 2-oxoglutarate dehydrogenase E2 component (dihydrolipoamide succinyltransferase): AL542_04450.
* Indole <=> L-Tryptophan. L-Serine + Indole <=> L-Tryptophan + H2O (R00674, EC 4.2.1.20). Catalysed by tryptophan synthase alpha chain: AL542_03765; tryptophan synthase beta chain: trpB.
* S-Adenosyl-L-methionine <=> S-Adenosylmethioninamine. S-Adenosyl-L-methionine + H+ <=> S-Adenosylmethioninamine + CO2 (R00178, EC 4.1.1.50). Catalysed by S-adenosylmethionine decarboxylase: AL542_04055.
* L-Arginine <=> Urea + L-Ornithine. L-Arginine + H2O <=> L-Ornithine + Urea (R00551, EC 3.5.3.1). Catalysed by arginase: rocF (AL542_03250).
* Urea <=> Urea-1-carboxylate. ATP + Urea + HCO3- <=> ADP + Orthophosphate + Urea-1-carboxylate (R00774, EC 6.3.4.6). Catalysed by urea/guanidine carboxylase: AL542_03400.
* L-Arginine <=> Agmatine. L-Arginine <=> Agmatine + CO2 (R00566, EC 4.1.1.19). Catalysed by arginine decarboxylase: AL542_13745.
* Agmatine <=> Putrescine. Agmatine + H2O <=> Putrescine + Urea (R01157, EC 3.5.3.11). Catalysed by agmatinase: speB (AL542_13740).
* Prephenate <=> 3-(4-Hydroxyphenyl)pyruvate. Prephenate + NAD+ <=> 3-(4-Hydroxyphenyl)pyruvate + CO2 + NADH + H+ (R01728, EC 1.3.1.12). Catalysed by chorismate mutase / prephenate dehydrogenase: tyrA.
* Demethylphosphinothricin <=> N-Acetyldemethylphosphinothricin. Demethylphosphinothricin + Acetyl-CoA <=> N-Acetyldemethylphosphinothricin + CoA (R08871, EC 2.3.1.183). Catalysed by phosphinothricin acetyltransferase: AL542_16205.
* N-Acetylphosphinothricin <=> L-Phosphinothricin. Acetyl-CoA + L-Phosphinothricin <=> CoA + N-Acetylphosphinothricin (R08938, EC 2.3.1.183). Catalysed by phosphinothricin acetyltransferase: AL542_16205.
* Isocitrate <=> Oxalosuccinate. Isocitrate + NADP+ <=> Oxalosuccinate + NADPH + H+ (R01899, EC 1.1.1.42). Catalysed by isocitrate dehydrogenase: AL542_14515.
* Oxalosuccinate <=> 2-Oxoglutarate. Oxalosuccinate <=> 2-Oxoglutarate + CO2 (R00268, EC 1.1.1.42). Catalysed by isocitrate dehydrogenase: AL542_14515.
* (S)-Malate <=> Fumarate. (S)-Malate <=> Fumarate + H2O (R01082, EC 4.2.1.2). Catalysed by fumarate hydratase, class I: AL542_15910; fumarate hydratase, class II: aspA (AL542_02710).
* D-Glucose 1-phosphate <=> alpha-D-Glucose 6-phosphate (R00959, EC 5.4.2.2). Catalysed by phosphoglucomutase: AL542_04495.
* alpha-D-Glucose 6-phosphate <=> beta-D-Glucose 6-phosphate (R02739, EC 5.1.3.15, 5.3.1.9). Catalysed by glucose-6-phosphate 1-epimerase: AL542_14160; glucose-6-phosphate isomerase: AL542_11295.
* beta-D-Glucose 6-phosphate <=> D-Glucono-1,5-lactone 6-phosphate. beta-D-Glucose 6-phosphate + NADP+ <=> D-Glucono-1,5-lactone 6-phosphate + NADPH + H+ (R02736, EC 1.1.1.363, 1.1.1.49). Catalysed by glucose-6-phosphate 1-dehydrogenase: AL542_15220.
* D-Glucono-1,5-lactone 6-phosphate <=> 6-Phospho-D-gluconate. D-Glucono-1,5-lactone 6-phosphate + H2O <=> 6-Phospho-D-gluconate (R02035, EC 3.1.1.31). Catalysed by 6-phosphogluconolactonase: pgl (AL542_15215).
* 6-Phospho-D-gluconate <=> D-Ribulose 5-phosphate. 6-Phospho-D-gluconate + NADP+ <=> D-Ribulose 5-phosphate + CO2 + NADPH + H+ (R01528, EC 1.1.1.44). Catalysed by 6-phosphogluconate dehydrogenase: AL542_15210.
* 6-Phospho-D-gluconate <=> D-Ribulose 5-phosphate. 6-Phospho-D-gluconate + NAD+ <=> D-Ribulose 5-phosphate + CO2 + NADH + H+ (R10221, EC 1.1.1.343). Catalysed by 6-phosphogluconate dehydrogenase: AL542_15210.
* beta-D-Glucose 6-phosphate <=> D-Glucono-1,5-lactone 6-phosphate. beta-D-Glucose 6-phosphate + NAD+ <=> D-Glucono-1,5-lactone 6-phosphate + NADH + H+ (R10907, EC 1.1.1.363). Catalysed by glucose-6-phosphate 1-dehydrogenase: AL542_15220.
* alpha-D-Glucose 6-phosphate <=> beta-D-Fructose 6-phosphate (R02740, EC 5.3.1.9). Catalysed by glucose-6-phosphate isomerase: AL542_11295.
* alpha-D-Glucose 6-phosphate <=> D-Fructose 6-phosphate (R13199, EC 5.3.1.9). Catalysed by glucose-6-phosphate isomerase: AL542_11295.
* D-Glucose 1-phosphate <=> D-Glucose 6-phosphate (R08639, EC 5.4.2.2). Catalysed by phosphoglucomutase: AL542_04495.
* D-Gluconic acid <=> 6-Phospho-D-gluconate. ATP + D-Gluconic acid <=> ADP + 6-Phospho-D-gluconate (R01737, EC 2.7.1.12). Catalysed by gluconokinase: idnK (AL542_08790).
* D-Glucose 6-phosphate <=> D-Fructose 6-phosphate (R00771, EC 5.3.1.9). Catalysed by glucose-6-phosphate isomerase: AL542_11295.
* 1D-myo-Inositol 3-phosphate <=> myo-Inositol. 1D-myo-Inositol 3-phosphate + H2O <=> myo-Inositol + Orthophosphate (R01187, EC 3.1.3.25). Catalysed by myo-inositol-1(or 4)-monophosphatase: AL542_13020, AL542_16855.
* myo-Inositol <=> 2,4,6/3,5-Pentahydroxycyclohexanone. myo-Inositol + NAD+ <=> 2,4,6/3,5-Pentahydroxycyclohexanone + NADH + H+ (R01183, EC 1.1.1.18). Catalysed by myo-inositol 2-dehydrogenase / D-chiro-inositol 1-dehydrogenase: iolG (AL542_13960).
* L-Homoserine <=> O-Succinyl-L-homoserine. Succinyl-CoA + L-Homoserine <=> CoA + O-Succinyl-L-homoserine (R01777, EC 2.3.1.46). Catalysed by homoserine O-succinyltransferase/O-acetyltransferase: AL542_07980.
* O-Succinyl-L-homoserine <=> Succinate + L-Cystathionine. O-Succinyl-L-homoserine + L-Cysteine <=> L-Cystathionine + Succinate (R03260, EC 2.5.1.48). Catalysed by cystathionine gamma-synthase: metB (AL542_08470).
* Succinate <=> Succinyl-CoA. ATP + Succinate + CoA <=> ADP + Orthophosphate + Succinyl-CoA (R00405, EC 6.2.1.5). Catalysed by succinyl-CoA synthetase alpha subunit: AL542_04440; succinyl-CoA synthetase beta subunit: AL542_04445.
* Succinate <=> Fumarate. Quinone + Succinate <=> Hydroquinone + Fumarate (R02164, EC 1.3.5.1). Catalysed by succinate dehydrogenase flavoprotein subunit: AL542_04465; succinate dehydrogenase iron-sulfur subunit: sdhB (AL542_04460); succinate dehydrogenase cytochrome b subunit: AL542_04475; succinate dehydrogenase membrane anchor subunit: sdhD (AL542_04470); succinate dehydrogenase flavoprotein subunit: AL542_11110; succinate dehydrogenase iron-sulfur subunit: AL542_11105; succinate dehydrogenase subunit C: AL542_11100; succinate dehydrogenase subunit D: AL542_11095.
* L-Threonine <=> Glycine. L-Threonine <=> Glycine + Acetaldehyde (R00751, EC 4.1.2.48). Catalysed by threonine aldolase: AL542_15105.
* L-Threonine <=> 2-Oxobutanoate. L-Threonine <=> 2-Oxobutanoate + Ammonia (R00996, EC 4.3.1.19). Catalysed by threonine dehydratase: ilvA.
* Fe-coproporphyrin III <=> Coproporphyrin III. Fe-coproporphyrin III + 2 H+ <=> Coproporphyrin III + Fe2+ (R11329, EC 4.99.1.9). Catalysed by protoporphyrin/coproporphyrin ferrochelatase: AL542_04575.
* Aminofructose 6-phosphate <=> Iminoerythrose 4-phosphate. Aminofructose 6-phosphate + D-Ribose 5-phosphate <=> Iminoerythrose 4-phosphate + Sedoheptulose 7-phosphate (R06590, EC 2.2.1.1). Catalysed by transketolase: tkt.
* AMP <=> ADP. ATP + AMP <=> 2 ADP (R00127, EC 2.7.4.3). Catalysed by adenylate kinase: AL542_04580.
* IMP <=> 1-(5'-Phosphoribosyl)-5-formamido-4-imidazolecarboxamide. IMP + H2O <=> 1-(5'-Phosphoribosyl)-5-formamido-4-imidazolecarboxamide (R01127, EC 3.5.4.10). Catalysed by phosphoribosylaminoimidazolecarboxamide formyltransferase / IMP cyclohydrolase: purH (AL542_10840).
* IMP <=> Xanthosine 5'-phosphate. IMP + NAD+ + H2O <=> Xanthosine 5'-phosphate + NADH + H+ (R01130, EC 1.1.1.205). Catalysed by IMP dehydrogenase: AL542_05970.
* Xanthosine 5'-phosphate <=> Xanthine. Xanthosine 5'-phosphate + Diphosphate <=> Xanthine + 5-Phospho-alpha-D-ribose 1-diphosphate (R02142, EC 2.4.2.22, 2.4.2.8). Catalysed by hypoxanthine phosphoribosyltransferase: hpt (AL542_07285); xanthine phosphoribosyltransferase: AL542_13305.
* Xanthosine 5'-phosphate <=> Xanthosine. Xanthosine 5'-phosphate + H2O <=> Xanthosine + Orthophosphate (R02719, EC 3.1.3.5). Catalysed by 5'-nucleotidase: AL542_02150; 5'/3'-nucleotidase: AL542_06770; 5'-nucleotidase / UDP-sugar diphosphatase: ushA (AL542_00920), ushA (AL542_13535).
* Xanthosine <=> Xanthine. Xanthosine + Orthophosphate <=> Xanthine + alpha-D-Ribose 1-phosphate (R02297, EC 2.4.2.1). Catalysed by purine-nucleoside phosphorylase: deoD (AL542_02935), deoD (AL542_12740); purine/pyrimidine-nucleoside phosphorylase: AL542_10850.
* L-Asparagine <=> L-Aspartate. L-Asparagine + H2O <=> L-Aspartate + Ammonia (R00485, EC 3.5.1.1). Catalysed by L-asparaginase: AL542_14190; L-asparaginase / beta-aspartyl-peptidase: AL542_08230.
* Sulfate <=> Adenylyl sulfate. ATP + Sulfate <=> Diphosphate + Adenylyl sulfate (R00529, EC 2.7.7.4). Catalysed by sulfate adenylyltransferase subunit 1: AL542_07905, AL542_11530; sulfate adenylyltransferase subunit 2: AL542_07900, AL542_11525.
* L-Asparagine <=> L-Aspartate. ATP + L-Aspartate + L-Glutamine + H2O <=> AMP + Diphosphate + L-Asparagine + L-Glutamate (R00578, EC 6.3.5.4). Catalysed by asparagine synthase (glutamine-hydrolysing): asnB (AL542_04565).
* Ethanol <=> Acetaldehyde. Ethanol + NAD+ <=> Acetaldehyde + NADH + H+ (R00754, EC 1.1.1.1). Catalysed by S-(hydroxymethyl)glutathione dehydrogenase / alcohol dehydrogenase: AL542_05950; acetaldehyde dehydrogenase / alcohol dehydrogenase: AL542_04110; alcohol dehydrogenase: AL542_02345.
* 5-Phosphoribosylamine <=> 5-Phospho-alpha-D-ribose 1-diphosphate. 5-Phosphoribosylamine + Diphosphate + L-Glutamate <=> L-Glutamine + 5-Phospho-alpha-D-ribose 1-diphosphate + H2O (R01072, EC 2.4.2.14). Catalysed by amidophosphoribosyltransferase: AL542_05100.
* L-Leucine <=> 4-Methyl-2-oxopentanoate. L-Leucine + 2-Oxoglutarate <=> 4-Methyl-2-oxopentanoate + L-Glutamate (R01090, EC 2.6.1.42). Catalysed by branched-chain amino acid aminotransferase: AL542_09770.
* Butanoyl-CoA <=> Crotonoyl-CoA. Butanoyl-CoA + NAD+ <=> Crotonoyl-CoA + NADH + H+ (R01171, EC 1.3.1.44). Catalysed by enoyl-[acyl-carrier protein] reductase / trans-2-enoyl-CoA reductase (NAD+): AL542_14880.
* alpha-D-Glucose <=> beta-D-Glucose (R01602, EC 5.1.3.3). Catalysed by aldose 1-epimerase: galM (AL542_16030).
* Apo-[acyl-carrier protein] <=> Acyl-carrier protein. CoA + Apo-[acyl-carrier protein] <=> Adenosine 3',5'-bisphosphate + Acyl-carrier protein (R01625, EC 2.7.8.7). Catalysed by holo-[acyl-carrier protein] synthase: AL542_06890.
* (S)-3-Hydroxybutanoyl-CoA <=> Acetoacetyl-CoA. (S)-3-Hydroxybutanoyl-CoA + NAD+ <=> Acetoacetyl-CoA + NADH + H+ (R01975, EC 1.1.1.35). Catalysed by 3-hydroxyacyl-CoA dehydrogenase / enoyl-CoA hydratase / 3-hydroxybutyryl-CoA epimerase: fadJ (AL542_05195); 3-hydroxyacyl-CoA dehydrogenase / enoyl-CoA hydratase / 3-hydroxybutyryl-CoA epimerase / enoyl-CoA isomerase: fadB (AL542_09495).
* N-Acetylornithine <=> N-Acetyl-L-glutamate 5-semialdehyde. N-Acetylornithine + 2-Oxoglutarate <=> N-Acetyl-L-glutamate 5-semialdehyde + L-Glutamate (R02283, EC 2.6.1.11). Catalysed by acetylornithine/N-succinyldiaminopimelate aminotransferase: AL542_08320.
* (R,R)-Butane-2,3-diol <=> (R)-Acetoin. (R,R)-Butane-2,3-diol + NAD+ <=> (R)-Acetoin + NADH + H+ (R02946, EC 1.1.1.4). Catalysed by meso-butanediol dehydrogenase / (S,S)-butanediol dehydrogenase / diacetyl reductase: AL542_16465.
* (S)-3-Hydroxybutanoyl-CoA <=> Crotonoyl-CoA. (S)-3-Hydroxybutanoyl-CoA <=> Crotonoyl-CoA + H2O (R03026, EC 4.2.1.17). Catalysed by 3-hydroxyacyl-CoA dehydrogenase / enoyl-CoA hydratase / 3-hydroxybutyryl-CoA epimerase: fadJ; 3-hydroxyacyl-CoA dehydrogenase / enoyl-CoA hydratase / 3-hydroxybutyryl-CoA epimerase / enoyl-CoA isomerase: fadB.
* (S,S)-Butane-2,3-diol <=> (S)-Acetoin. (S,S)-Butane-2,3-diol + NAD+ <=> (S)-Acetoin + NADH + H+ (R03707, EC 1.1.1.76). Catalysed by meso-butanediol dehydrogenase / (S,S)-butanediol dehydrogenase / diacetyl reductase: AL542_16465.
* 5-Phosphoribosylamine <=> 5'-Phosphoribosylglycinamide. ATP + 5-Phosphoribosylamine + Glycine <=> ADP + Orthophosphate + 5'-Phosphoribosylglycinamide (R04144, EC 6.3.4.13). Catalysed by phosphoribosylamine---glycine ligase: AL542_10835.
* 5'-Phosphoribosylglycinamide <=> 5'-Phosphoribosyl-N-formylglycinamide. 10-Formyltetrahydrofolate + 5'-Phosphoribosylglycinamide <=> Tetrahydrofolate + 5'-Phosphoribosyl-N-formylglycinamide (R04325, EC 2.1.2.2). Catalysed by phosphoribosylglycinamide formyltransferase 1: AL542_05820.
* 5'-Phosphoribosyl-N-formylglycinamide <=> 2-(Formamido)-N1-(5'-phosphoribosyl)acetamidine. ATP + 5'-Phosphoribosyl-N-formylglycinamide + L-Glutamine + H2O <=> ADP + Orthophosphate + 2-(Formamido)-N1-(5'-phosphoribosyl)acetamidine + L-Glutamate (R04463, EC 6.3.5.3). Catalysed by phosphoribosylformylglycinamidine synthase: AL542_05930.
* 2-(Formamido)-N1-(5'-phosphoribosyl)acetamidine <=> Aminoimidazole ribotide. ATP + 2-(Formamido)-N1-(5'-phosphoribosyl)acetamidine <=> ADP + Orthophosphate + Aminoimidazole ribotide (R04208, EC 6.3.3.1). Catalysed by phosphoribosylformylglycinamidine cyclo-ligase: AL542_05815.
* Aminoimidazole ribotide <=> 5-Carboxyamino-1-(5-phospho-D-ribosyl)imidazole. ATP + Aminoimidazole ribotide + HCO3- <=> ADP + Orthophosphate + 5-Carboxyamino-1-(5-phospho-D-ribosyl)imidazole (R07404, EC 6.3.4.18). Catalysed by 5-(carboxyamino)imidazole ribonucleotide synthase: AL542_09875.
* 5-Carboxyamino-1-(5-phospho-D-ribosyl)imidazole <=> 1-(5-Phospho-D-ribosyl)-5-amino-4-imidazolecarboxylate (R07405, EC 5.4.99.18). Catalysed by 5-(carboxyamino)imidazole ribonucleotide mutase: purE (AL542_09880).
* 1-(5-Phospho-D-ribosyl)-5-amino-4-imidazolecarboxylate <=> 1-(5'-Phosphoribosyl)-5-amino-4-(N-succinocarboxamide)-imidazole. ATP + 1-(5-Phospho-D-ribosyl)-5-amino-4-imidazolecarboxylate + L-Aspartate <=> ADP + Orthophosphate + 1-(5'-Phosphoribosyl)-5-amino-4-(N-succinocarboxamide)-imidazole (R04591, EC 6.3.2.6). Catalysed by phosphoribosylaminoimidazole-succinocarboxamide synthase: AL542_05745.
* 1-(5'-Phosphoribosyl)-5-amino-4-(N-succinocarboxamide)-imidazole <=> 1-(5'-Phosphoribosyl)-5-amino-4-imidazolecarboxamide. 1-(5'-Phosphoribosyl)-5-amino-4-(N-succinocarboxamide)-imidazole <=> Fumarate + 1-(5'-Phosphoribosyl)-5-amino-4-imidazolecarboxamide (R04559, EC 4.3.2.2). Catalysed by adenylosuccinate lyase: AL542_14495.
* 1-(5'-Phosphoribosyl)-5-amino-4-imidazolecarboxamide <=> 1-(5'-Phosphoribosyl)-5-formamido-4-imidazolecarboxamide. 10-Formyltetrahydrofolate + 1-(5'-Phosphoribosyl)-5-amino-4-imidazolecarboxamide <=> Tetrahydrofolate + 1-(5'-Phosphoribosyl)-5-formamido-4-imidazolecarboxamide (R04560, EC 2.1.2.3). Catalysed by phosphoribosylaminoimidazolecarboxamide formyltransferase / IMP cyclohydrolase: purH.
* 5'-Phosphoribosylglycinamide <=> 5'-Phosphoribosyl-N-formylglycinamide. Formate + ATP + 5'-Phosphoribosylglycinamide <=> ADP + Orthophosphate + 5'-Phosphoribosyl-N-formylglycinamide (R06974, EC 6.3.1.21). Catalysed by phosphoribosylglycinamide formyltransferase 2: AL542_16275.
* (2S,3S)-3-Hydroxy-2-methylbutanoyl-CoA <=> 2-Methylacetoacetyl-CoA. (2S,3S)-3-Hydroxy-2-methylbutanoyl-CoA + NAD+ <=> 2-Methylacetoacetyl-CoA + NADH + H+ (R04203, EC 1.1.1.35). Catalysed by 3-hydroxyacyl-CoA dehydrogenase / enoyl-CoA hydratase / 3-hydroxybutyryl-CoA epimerase: fadJ; 3-hydroxyacyl-CoA dehydrogenase / enoyl-CoA hydratase / 3-hydroxybutyryl-CoA epimerase / enoyl-CoA isomerase: fadB.
* (2S,3S)-3-Hydroxy-2-methylbutanoyl-CoA <=> 2-Methylbut-2-enoyl-CoA. (2S,3S)-3-Hydroxy-2-methylbutanoyl-CoA <=> 2-Methylbut-2-enoyl-CoA + H2O (R04204, EC 4.2.1.17). Catalysed by 3-hydroxyacyl-CoA dehydrogenase / enoyl-CoA hydratase / 3-hydroxybutyryl-CoA epimerase: fadJ; 3-hydroxyacyl-CoA dehydrogenase / enoyl-CoA hydratase / 3-hydroxybutyryl-CoA epimerase / enoyl-CoA isomerase: fadB.
* 2-Octaprenyl-6-methoxy-1,4-benzoquinone <=> 2-Octaprenyl-3-methyl-6-methoxy-1,4-benzoquinone. 2-Octaprenyl-6-methoxy-1,4-benzoquinone + S-Adenosyl-L-methionine <=> 2-Octaprenyl-3-methyl-6-methoxy-1,4-benzoquinone + S-Adenosyl-L-homocysteine (R04990). Catalysed by demethylmenaquinone methyltransferase / 2-methoxy-6-polyprenyl-1,4-benzoquinol methylase: AL542_10010.
* Ethanol <=> Acetaldehyde. Ethanol + 2 Ferricytochrome c <=> 2 Ferrocytochrome c + Acetaldehyde + 2 H+ (R05198, EC 1.1.2.8). Catalysed by alcohol dehydrogenase (cytochrome c): AL542_11380, AL542_17210.
* 2-Octaprenyl-3-methyl-5-hydroxy-6-methoxy-1,4-benzoquinone <=> Ubiquinone-8. 2-Octaprenyl-3-methyl-5-hydroxy-6-methoxy-1,4-benzoquinone + S-Adenosyl-L-methionine <=> Ubiquinone-8 + S-Adenosyl-L-homocysteine (R05614, EC 2.1.1.64). Catalysed by 2-polyprenyl-6-hydroxyphenyl methylase / 3-demethylubiquinone-9 3-methyltransferase: AL542_14725.
* meso-2,3-Butanediol <=> (R)-Acetoin. meso-2,3-Butanediol + NAD+ <=> (R)-Acetoin + NADH + H+ (R10505, EC 1.1.1.-). Catalysed by meso-butanediol dehydrogenase / (S,S)-butanediol dehydrogenase / diacetyl reductase: AL542_16465.
* UDP-glucose <=> D-Glucose 1-phosphate. UTP + D-Glucose 1-phosphate <=> Diphosphate + UDP-glucose (R00289, EC 2.7.7.9). Catalysed by UTP--glucose-1-phosphate uridylyltransferase: galU (AL542_07945).
* D-Fructose <=> D-Fructose 6-phosphate. ATP + D-Fructose <=> ADP + D-Fructose 6-phosphate (R00760, EC 2.7.1.4). Catalysed by fructokinase: AL542_03105.
* Sucrose <=> D-Fructose. Sucrose + H2O <=> D-Fructose + D-Glucose (R00801, EC 3.2.1.20). Catalysed by alpha-glucosidase: AL542_00090, AL542_00100.
* Enzyme N6-(dihydrolipoyl)lysine + NAD+ <=> Enzyme N6-(lipoyl)lysine + NADH + H+ (R07618, EC 1.8.1.4). Catalysed by dihydrolipoyl dehydrogenase: lpdA, AL542_08420.
* Sinigrin-6-phosphate + H2O <=> Allyl isothiocyanate + Sulfate + D-Glucose 6-phosphate (R13792, EC 3.2.1.86). Catalysed by 6-phospho-beta-glucosidase: AL542_02010.

[Other genes on the map]
* AL542_09180: thiosulfate sulfurtransferase GlpE [K02439; EC 2.8.1.1]
* AL542_03585: phosphate acyltransferase PlsX [K03621; EC 2.3.1.274]
* AL542_12660: SCP2 domain-containing protein [K24843]

This pathway is Biosynthesis of secondary metabolites - Grimontia hollisae.
KEGG pathway gho01110

[Modules complete in this genome]
* Valine/isoleucine biosynthesis, pyruvate => valine / 2-oxobutanoate => isoleucine (M00019)
* Cysteine biosynthesis, serine => cysteine (M00021)
* Shikimate pathway, phosphoenolpyruvate + erythrose-4P => chorismate (M00022)
* Tryptophan biosynthesis, chorismate => tryptophan (M00023)
* Phenylalanine biosynthesis, chorismate => phenylpyruvate => phenylalanine (M00024)
* Riboflavin biosynthesis, plants and bacteria, GTP => riboflavin/FMN/FAD (M00125)
* C10-C20 isoprenoid biosynthesis, bacteria (M00364)
* Histidine biosynthesis, PRPP => histidine (M00026)
* Glyoxylate cycle (M00012)
* Menaquinone biosynthesis, chorismate (+ polyprenyl-PP) => menaquinol (M00116)
* Ubiquinone biosynthesis, prokaryotes, chorismate (+ polyprenyl-PP) => ubiquinol (M00117)
* Threonine biosynthesis, aspartate => homoserine => threonine (M00018)
* Heme biosynthesis, plants and bacteria, glutamate => heme (M00121)
* C5 isoprenoid biosynthesis, non-mevalonate pathway (M00096)
* Leucine biosynthesis, 2-oxoisovalerate => 2-oxoisocaproate (M00432)
* Siroheme biosynthesis, glutamyl-tRNA => siroheme (M00846)
* dTDP-L-Rha biosynthesis, Glc-1P => dTDP-L-Rha (M00793)
* Aerobactin biosynthesis, lysine => aerobactin (M00918)
* Ubiquinone biosynthesis, O2-independent, prokaryotes, chorismate (+ polyprenyl-PP) => ubiquinol (M00989)
